Parageobacillus_toebii_MAG_01_testmultiplegenomes (TheMEMOLab/SalmonMicrobialGenomeAtlas_SMGA): One carbon pool by folate
Organism: Parageobacillus toebii
7 reactions and 6 genes.
The model file names no subsystems; reactions are grouped by the subsystem or pathway that their identifiers have in BiGG, VMH, KEGG or MetaCyc, so a group may be only a fragment of its pathway.

1. 5 6 7 8 tetrahydrofolate NADP plus oxidoreductase, EC 1.5.1.3
   Nicotinamide adenine dinucleotide phosphate + 5,6,7,8-Tetrahydrofolate ⇌ H+ + Nicotinamide adenine dinucleotide phosphate - reduced + 7,8-Dihydrofolate  (cytosol)
   Genes: Parageobacillus_toebii_MAG_01__testmultiplegenomes.RAST.CDS.804

2. dihydrofolate NADP plus oxidoreductase, EC 1.5.1.3
   Nicotinamide adenine dinucleotide phosphate + 7,8-Dihydrofolate ⇌ H+ + Nicotinamide adenine dinucleotide phosphate - reduced + Folate  (cytosol)
   Genes: Parageobacillus_toebii_MAG_01__testmultiplegenomes.RAST.CDS.804

3. Formate tetrahydrofolate ligase ADP forming, EC 6.3.4.3
   ATP + Formate + 5,6,7,8-Tetrahydrofolate → ADP + Phosphate + 10-Formyltetrahydrofolate  (cytosol)
   Genes: Parageobacillus_toebii_MAG_01__testmultiplegenomes.RAST.CDS.1463 or Parageobacillus_toebii_MAG_01__testmultiplegenomes.RAST.CDS.1462

4. 5 10 Methenyltetrahydrofolate 5 hydrolase decyclizing, EC 3.5.4.9
   H2O + 5,10-Methenyltetrahydrofolate ⇌ H+ + 10-Formyltetrahydrofolate  (cytosol)
   Genes: Parageobacillus_toebii_MAG_01__testmultiplegenomes.RAST.CDS.2065

5. 5 methyltetrahydrofolate NADP plus oxidoreductase, EC 1.5.1.20
   Nicotinamide adenine dinucleotide phosphate + 5-Methyltetrahydrofolate ⇌ H+ + Nicotinamide adenine dinucleotide phosphate - reduced + 5,10-Methylenetetrahydrofolate  (cytosol)
   Genes: Parageobacillus_toebii_MAG_01__testmultiplegenomes.RAST.CDS.970

6. 5 10 methylenetetrahydrofolate NADP plus oxidoreductase, EC 1.5.1.5
   Nicotinamide adenine dinucleotide phosphate + 5,10-Methylenetetrahydrofolate ⇌ Nicotinamide adenine dinucleotide phosphate - reduced + 5,10-Methenyltetrahydrofolate  (cytosol)
   Genes: Parageobacillus_toebii_MAG_01__testmultiplegenomes.RAST.CDS.2065

7. 5 Formyltetrahydrofolate cyclo ligase ADP forming, EC 6.3.3.2
   ATP + 5-Formyltetrahydrofolate → ADP + Phosphate + 5,10-Methenyltetrahydrofolate  (cytosol)
   Genes: Parageobacillus_toebii_MAG_01__testmultiplegenomes.RAST.CDS.387

Genes: Parageobacillus_toebii_MAG_01__testmultiplegenomes.RAST.CDS.804, Parageobacillus_toebii_MAG_01__testmultiplegenomes.RAST.CDS.1463, Parageobacillus_toebii_MAG_01__testmultiplegenomes.RAST.CDS.1462, Parageobacillus_toebii_MAG_01__testmultiplegenomes.RAST.CDS.2065, Parageobacillus_toebii_MAG_01__testmultiplegenomes.RAST.CDS.970, Parageobacillus_toebii_MAG_01__testmultiplegenomes.RAST.CDS.387